# Metabolic pathways - Escherichia coli clone D i14 (part 1 of 10)
KEGG pathway elc01100
Organism: Escherichia coli clone D i14 (Prokaryotes > Bacteria > Enterobacteria > Escherichia)
Derived from the reference map by orthology, which does not show that the pathway is active here.
Class: Pathway map

Fatty acid biosynthesis, elongation (module M00083, complete in this genome)
1. Acetyl-[acyl-carrier protein] + Malonyl-[acyl-carrier protein] <=> Acetoacetyl-[acp]. Acetyl-[acyl-carrier protein] + Malonyl-[acyl-carrier protein] <=> Acetoacetyl-[acp] + CO2 + Acyl-carrier protein (R04355, EC 2.3.1.179, 2.3.1.41). Catalysed by 3-oxoacyl-[acyl-carrier-protein] synthase I: i14_1082, fabB (i14_2666); 3-oxoacyl-[acyl-carrier-protein] synthase II: i14_1079, fabF (i14_1249).
2. Acetoacetyl-[acp] <=> (3R)-3-Hydroxybutanoyl-[acyl-carrier protein]. (3R)-3-Hydroxybutanoyl-[acyl-carrier protein] + NADP+ <=> Acetoacetyl-[acp] + NADPH + H+ (R04533, EC 1.1.1.100). Catalysed by 3-oxoacyl-[acyl-carrier protein] reductase: fabG (i14_1080), i14_1247.
3. (3R)-3-Hydroxybutanoyl-[acyl-carrier protein] <=> But-2-enoyl-[acyl-carrier protein]. (3R)-3-Hydroxybutanoyl-[acyl-carrier protein] <=> But-2-enoyl-[acyl-carrier protein] + H2O (R04428, EC 4.2.1.59). Catalysed by 3-hydroxyacyl-[acyl-carrier protein] dehydratase / trans-2-decenoyl-[acyl-carrier protein] isomerase: fabA (i14_0998); 3-hydroxyacyl-[acyl-carrier-protein] dehydratase: fabZ (i14_0200).
4. But-2-enoyl-[acyl-carrier protein] <=> Butyryl-[acp]. Butyryl-[acp] + NAD+ <=> But-2-enoyl-[acyl-carrier protein] + NADH + H+ (R04429, EC 1.3.1.9). Catalysed by enoyl-[acyl-carrier protein] reductase I: fabI (i14_1589). Alternatively: Butyryl-[acp] + NADP+ <=> But-2-enoyl-[acyl-carrier protein] + NADPH + H+ (R04430, EC 1.3.1.10). Catalysed by enoyl-[acyl-carrier protein] reductase I: fabI.
5. Butyryl-[acp] + Malonyl-[acyl-carrier protein] <=> 3-Oxohexanoyl-[acp]. Butyryl-[acp] + Malonyl-[acyl-carrier protein] <=> 3-Oxohexanoyl-[acp] + CO2 + Acyl-carrier protein (R04952, EC 2.3.1.179, 2.3.1.41). Catalysed by 3-oxoacyl-[acyl-carrier-protein] synthase I: i14_1082, fabB; 3-oxoacyl-[acyl-carrier-protein] synthase II: i14_1079, fabF.
6. 3-Oxohexanoyl-[acp] <=> (3R)-3-Hydroxyhexanoyl-[acyl-carrier protein]. (3R)-3-Hydroxyhexanoyl-[acyl-carrier protein] + NADP+ <=> 3-Oxohexanoyl-[acp] + NADPH + H+ (R04953, EC 1.1.1.100). Catalysed by 3-oxoacyl-[acyl-carrier protein] reductase: fabG, i14_1247.
7. (3R)-3-Hydroxyhexanoyl-[acyl-carrier protein] <=> trans-Hex-2-enoyl-[acp]. (3R)-3-Hydroxyhexanoyl-[acyl-carrier protein] <=> trans-Hex-2-enoyl-[acp] + H2O (R04954, EC 4.2.1.59). Catalysed by 3-hydroxyacyl-[acyl-carrier protein] dehydratase / trans-2-decenoyl-[acyl-carrier protein] isomerase: fabA; 3-hydroxyacyl-[acyl-carrier-protein] dehydratase: fabZ.
8. trans-Hex-2-enoyl-[acp] <=> Hexanoyl-[acp]. Hexanoyl-[acp] + NAD+ <=> trans-Hex-2-enoyl-[acp] + NADH + H+ (R04955, EC 1.3.1.9). Catalysed by enoyl-[acyl-carrier protein] reductase I: fabI. Alternatively: Hexanoyl-[acp] + NADP+ <=> trans-Hex-2-enoyl-[acp] + NADPH + H+ (R04956, EC 1.3.1.10). Catalysed by enoyl-[acyl-carrier protein] reductase I: fabI.
9. Hexanoyl-[acp] + Malonyl-[acyl-carrier protein] <=> 3-Oxooctanoyl-[acp]. Hexanoyl-[acp] + Malonyl-[acyl-carrier protein] <=> 3-Oxooctanoyl-[acp] + CO2 + Acyl-carrier protein (R04957, EC 2.3.1.179, 2.3.1.41). Catalysed by 3-oxoacyl-[acyl-carrier-protein] synthase I: i14_1082, fabB; 3-oxoacyl-[acyl-carrier-protein] synthase II: i14_1079, fabF.
10. 3-Oxooctanoyl-[acp] <=> (3R)-3-Hydroxyoctanoyl-[acyl-carrier protein]. (3R)-3-Hydroxyoctanoyl-[acyl-carrier protein] + NADP+ <=> 3-Oxooctanoyl-[acp] + NADPH + H+ (R04536, EC 1.1.1.100). Catalysed by 3-oxoacyl-[acyl-carrier protein] reductase: fabG, i14_1247.
11. (3R)-3-Hydroxyoctanoyl-[acyl-carrier protein] <=> trans-Oct-2-enoyl-[acp]. (3R)-3-Hydroxyoctanoyl-[acyl-carrier protein] <=> trans-Oct-2-enoyl-[acp] + H2O (R04537, EC 4.2.1.59). Catalysed by 3-hydroxyacyl-[acyl-carrier protein] dehydratase / trans-2-decenoyl-[acyl-carrier protein] isomerase: fabA; 3-hydroxyacyl-[acyl-carrier-protein] dehydratase: fabZ.
12. trans-Oct-2-enoyl-[acp] <=> Octanoyl-[acp]. Octanoyl-[acp] + NAD+ <=> trans-Oct-2-enoyl-[acp] + NADH + H+ (R04958, EC 1.3.1.9). Catalysed by enoyl-[acyl-carrier protein] reductase I: fabI. Alternatively: Octanoyl-[acp] + NADP+ <=> trans-Oct-2-enoyl-[acp] + NADPH + H+ (R04959, EC 1.3.1.10). Catalysed by enoyl-[acyl-carrier protein] reductase I: fabI.
13. Octanoyl-[acp] + Malonyl-[acyl-carrier protein] <=> 3-Oxodecanoyl-[acp]. Octanoyl-[acp] + Malonyl-[acyl-carrier protein] <=> 3-Oxodecanoyl-[acp] + CO2 + Acyl-carrier protein (R04960, EC 2.3.1.179, 2.3.1.41). Catalysed by 3-oxoacyl-[acyl-carrier-protein] synthase I: i14_1082, fabB; 3-oxoacyl-[acyl-carrier-protein] synthase II: i14_1079, fabF.
14. 3-Oxodecanoyl-[acp] <=> (3R)-3-Hydroxydecanoyl-[acyl-carrier protein]. (3R)-3-Hydroxydecanoyl-[acyl-carrier protein] + NADP+ <=> 3-Oxodecanoyl-[acp] + NADPH (R04534, EC 1.1.1.100). Catalysed by 3-oxoacyl-[acyl-carrier protein] reductase: fabG, i14_1247.
15. (3R)-3-Hydroxydecanoyl-[acyl-carrier protein] <=> trans-Dec-2-enoyl-[acp]. (3R)-3-Hydroxydecanoyl-[acyl-carrier protein] <=> trans-Dec-2-enoyl-[acp] + H2O (R04535, EC 4.2.1.59). Catalysed by 3-hydroxyacyl-[acyl-carrier protein] dehydratase / trans-2-decenoyl-[acyl-carrier protein] isomerase: fabA; 3-hydroxyacyl-[acyl-carrier-protein] dehydratase: fabZ.
16. trans-Dec-2-enoyl-[acp] <=> Decanoyl-[acp]. Decanoyl-[acp] + NAD+ <=> trans-Dec-2-enoyl-[acp] + NADH + H+ (R04961, EC 1.3.1.9). Catalysed by enoyl-[acyl-carrier protein] reductase I: fabI. Alternatively: Decanoyl-[acp] + NADP+ <=> trans-Dec-2-enoyl-[acp] + NADPH + H+ (R04962, EC 1.3.1.10). Catalysed by enoyl-[acyl-carrier protein] reductase I: fabI.
17. Decanoyl-[acp] + Malonyl-[acyl-carrier protein] <=> 3-Oxododecanoyl-[acp]. Decanoyl-[acp] + Malonyl-[acyl-carrier protein] <=> 3-Oxododecanoyl-[acp] + CO2 + Acyl-carrier protein (R04963, EC 2.3.1.179, 2.3.1.41). Catalysed by 3-oxoacyl-[acyl-carrier-protein] synthase I: i14_1082, fabB; 3-oxoacyl-[acyl-carrier-protein] synthase II: i14_1079, fabF.
18. 3-Oxododecanoyl-[acp] <=> (3R)-3-Hydroxydodecanoyl-[acyl-carrier protein]. (3R)-3-Hydroxydodecanoyl-[acyl-carrier protein] + NADP+ <=> 3-Oxododecanoyl-[acp] + NADPH + H+ (R04964, EC 1.1.1.100). Catalysed by 3-oxoacyl-[acyl-carrier protein] reductase: fabG, i14_1247.
19. (3R)-3-Hydroxydodecanoyl-[acyl-carrier protein] <=> trans-Dodec-2-enoyl-[acp]. (3R)-3-Hydroxydodecanoyl-[acyl-carrier protein] <=> trans-Dodec-2-enoyl-[acp] + H2O (R04965, EC 4.2.1.59). Catalysed by 3-hydroxyacyl-[acyl-carrier protein] dehydratase / trans-2-decenoyl-[acyl-carrier protein] isomerase: fabA; 3-hydroxyacyl-[acyl-carrier-protein] dehydratase: fabZ.
20. trans-Dodec-2-enoyl-[acp] <=> Dodecanoyl-[acyl-carrier protein]. Dodecanoyl-[acyl-carrier protein] + NAD+ <=> trans-Dodec-2-enoyl-[acp] + NADH + H+ (R04724, EC 1.3.1.9). Catalysed by enoyl-[acyl-carrier protein] reductase I: fabI. Alternatively: Dodecanoyl-[acyl-carrier protein] + NADP+ <=> trans-Dodec-2-enoyl-[acp] + NADPH + H+ (R04725, EC 1.3.1.10). Catalysed by enoyl-[acyl-carrier protein] reductase I: fabI.
21. Dodecanoyl-[acyl-carrier protein] + Malonyl-[acyl-carrier protein] <=> 3-Oxotetradecanoyl-[acp]. Dodecanoyl-[acyl-carrier protein] + Malonyl-[acyl-carrier protein] <=> 3-Oxotetradecanoyl-[acp] + CO2 + Acyl-carrier protein (R04726, EC 2.3.1.179, 2.3.1.41). Catalysed by 3-oxoacyl-[acyl-carrier-protein] synthase I: i14_1082, fabB; 3-oxoacyl-[acyl-carrier-protein] synthase II: i14_1079, fabF.
22. 3-Oxotetradecanoyl-[acp] <=> (3R)-3-Hydroxytetradecanoyl-[acyl-carrier protein]. (3R)-3-Hydroxytetradecanoyl-[acyl-carrier protein] + NADP+ <=> 3-Oxotetradecanoyl-[acp] + NADPH + H+ (R04566, EC 1.1.1.100). Catalysed by 3-oxoacyl-[acyl-carrier protein] reductase: fabG, i14_1247.
23. (3R)-3-Hydroxytetradecanoyl-[acyl-carrier protein] <=> trans-Tetradec-2-enoyl-[acp]. (3R)-3-Hydroxytetradecanoyl-[acyl-carrier protein] <=> trans-Tetradec-2-enoyl-[acp] + H2O (R04568, EC 4.2.1.59). Catalysed by 3-hydroxyacyl-[acyl-carrier protein] dehydratase / trans-2-decenoyl-[acyl-carrier protein] isomerase: fabA; 3-hydroxyacyl-[acyl-carrier-protein] dehydratase: fabZ.
24. trans-Tetradec-2-enoyl-[acp] <=> Tetradecanoyl-[acp]. Tetradecanoyl-[acp] + NAD+ <=> trans-Tetradec-2-enoyl-[acp] + NADH + H+ (R04966, EC 1.3.1.9). Catalysed by enoyl-[acyl-carrier protein] reductase I: fabI. Alternatively: Tetradecanoyl-[acp] + NADP+ <=> trans-Tetradec-2-enoyl-[acp] + NADPH + H+ (R04967, EC 1.3.1.10). Catalysed by enoyl-[acyl-carrier protein] reductase I: fabI.
25. Tetradecanoyl-[acp] + Malonyl-[acyl-carrier protein] <=> 3-Oxohexadecanoyl-[acp]. Tetradecanoyl-[acp] + Malonyl-[acyl-carrier protein] <=> 3-Oxohexadecanoyl-[acp] + CO2 + Acyl-carrier protein (R04968, EC 2.3.1.179, 2.3.1.41). Catalysed by 3-oxoacyl-[acyl-carrier-protein] synthase I: i14_1082, fabB; 3-oxoacyl-[acyl-carrier-protein] synthase II: i14_1079, fabF.
26. 3-Oxohexadecanoyl-[acp] <=> (3R)-3-Hydroxypalmitoyl-[acyl-carrier protein]. (3R)-3-Hydroxypalmitoyl-[acyl-carrier protein] + NADP+ <=> 3-Oxohexadecanoyl-[acp] + NADPH + H+ (R04543, EC 1.1.1.100). Catalysed by 3-oxoacyl-[acyl-carrier protein] reductase: fabG, i14_1247.
27. (3R)-3-Hydroxypalmitoyl-[acyl-carrier protein] <=> trans-Hexadec-2-enoyl-[acp]. (3R)-3-Hydroxypalmitoyl-[acyl-carrier protein] <=> trans-Hexadec-2-enoyl-[acp] + H2O (R04544, EC 4.2.1.59). Catalysed by 3-hydroxyacyl-[acyl-carrier protein] dehydratase / trans-2-decenoyl-[acyl-carrier protein] isomerase: fabA; 3-hydroxyacyl-[acyl-carrier-protein] dehydratase: fabZ.
28. trans-Hexadec-2-enoyl-[acp] <=> Hexadecanoyl-[acp]. Hexadecanoyl-[acp] + NAD+ <=> trans-Hexadec-2-enoyl-[acp] + NADH + H+ (R04969, EC 1.3.1.9). Catalysed by enoyl-[acyl-carrier protein] reductase I: fabI. Alternatively: Hexadecanoyl-[acp] + NADP+ <=> trans-Hexadec-2-enoyl-[acp] + NADPH + H+ (R04970, EC 1.3.1.10). Catalysed by enoyl-[acyl-carrier protein] reductase I: fabI.

beta-Oxidation (module M00087, complete in this genome)
1. Palmitoyl-CoA <=> trans-Hexadec-2-enoyl-CoA. Palmitoyl-CoA + FAD <=> trans-Hexadec-2-enoyl-CoA + FADH2 (R01279, EC 1.3.99.-). Catalysed by acyl-CoA dehydrogenase: fadE (i14_0351).
2. trans-Hexadec-2-enoyl-CoA <=> (S)-3-Hydroxyhexadecanoyl-CoA. (S)-3-Hydroxyhexadecanoyl-CoA <=> trans-Hexadec-2-enoyl-CoA + H2O (R04738, EC 4.2.1.17). Catalysed by 3-hydroxyacyl-CoA dehydrogenase / enoyl-CoA hydratase / 3-hydroxybutyryl-CoA epimerase: fadJ (i14_2683); 3-hydroxyacyl-CoA dehydrogenase / enoyl-CoA hydratase / 3-hydroxybutyryl-CoA epimerase / enoyl-CoA isomerase: fadB (i14_4387).
3. (S)-3-Hydroxyhexadecanoyl-CoA <=> 3-Oxopalmitoyl-CoA. (S)-3-Hydroxyhexadecanoyl-CoA + NAD+ <=> 3-Oxopalmitoyl-CoA + NADH + H+ (R04737, EC 1.1.1.35). Catalysed by 3-hydroxyacyl-CoA dehydrogenase / enoyl-CoA hydratase / 3-hydroxybutyryl-CoA epimerase: fadJ; 3-hydroxyacyl-CoA dehydrogenase / enoyl-CoA hydratase / 3-hydroxybutyryl-CoA epimerase / enoyl-CoA isomerase: fadB.
4. 3-Oxopalmitoyl-CoA <=> Tetradecanoyl-CoA + Acetyl-CoA. Tetradecanoyl-CoA + Acetyl-CoA <=> CoA + 3-Oxopalmitoyl-CoA (R03991, EC 2.3.1.16). Catalysed by acetyl-CoA acyltransferase: fadI (i14_2684), fadA (i14_4386).
5. Tetradecanoyl-CoA <=> trans-Tetradec-2-enoyl-CoA. Tetradecanoyl-CoA + FAD <=> trans-Tetradec-2-enoyl-CoA + FADH2 (R03990, EC 1.3.99.-). Catalysed by acyl-CoA dehydrogenase: fadE.
6. trans-Tetradec-2-enoyl-CoA <=> (S)-3-Hydroxytetradecanoyl-CoA. (S)-3-Hydroxytetradecanoyl-CoA <=> trans-Tetradec-2-enoyl-CoA + H2O (R04740, EC 4.2.1.17). Catalysed by 3-hydroxyacyl-CoA dehydrogenase / enoyl-CoA hydratase / 3-hydroxybutyryl-CoA epimerase: fadJ; 3-hydroxyacyl-CoA dehydrogenase / enoyl-CoA hydratase / 3-hydroxybutyryl-CoA epimerase / enoyl-CoA isomerase: fadB.
7. (S)-3-Hydroxytetradecanoyl-CoA <=> 3-Oxotetradecanoyl-CoA. (S)-3-Hydroxytetradecanoyl-CoA + NAD+ <=> 3-Oxotetradecanoyl-CoA + NADH (R04739, EC 1.1.1.35). Catalysed by 3-hydroxyacyl-CoA dehydrogenase / enoyl-CoA hydratase / 3-hydroxybutyryl-CoA epimerase: fadJ; 3-hydroxyacyl-CoA dehydrogenase / enoyl-CoA hydratase / 3-hydroxybutyryl-CoA epimerase / enoyl-CoA isomerase: fadB.
8. 3-Oxotetradecanoyl-CoA <=> Lauroyl-CoA + Acetyl-CoA. Lauroyl-CoA + Acetyl-CoA <=> CoA + 3-Oxotetradecanoyl-CoA (R03858, EC 2.3.1.16). Catalysed by acetyl-CoA acyltransferase: fadI, fadA.
9. Lauroyl-CoA <=> 2-trans-Dodecenoyl-CoA. Lauroyl-CoA + FAD <=> 2-trans-Dodecenoyl-CoA + FADH2 (R03857, EC 1.3.99.-). Catalysed by acyl-CoA dehydrogenase: fadE.
10. 2-trans-Dodecenoyl-CoA <=> (S)-3-Hydroxydodecanoyl-CoA. (S)-3-Hydroxydodecanoyl-CoA <=> 2-trans-Dodecenoyl-CoA + H2O (R04170, EC 4.2.1.17). Catalysed by 3-hydroxyacyl-CoA dehydrogenase / enoyl-CoA hydratase / 3-hydroxybutyryl-CoA epimerase: fadJ; 3-hydroxyacyl-CoA dehydrogenase / enoyl-CoA hydratase / 3-hydroxybutyryl-CoA epimerase / enoyl-CoA isomerase: fadB.
11. (S)-3-Hydroxydodecanoyl-CoA <=> 3-Oxododecanoyl-CoA. (S)-3-Hydroxydodecanoyl-CoA + NAD+ <=> 3-Oxododecanoyl-CoA + NADH + H+ (R04741, EC 1.1.1.35). Catalysed by 3-hydroxyacyl-CoA dehydrogenase / enoyl-CoA hydratase / 3-hydroxybutyryl-CoA epimerase: fadJ; 3-hydroxyacyl-CoA dehydrogenase / enoyl-CoA hydratase / 3-hydroxybutyryl-CoA epimerase / enoyl-CoA isomerase: fadB.
12. 3-Oxododecanoyl-CoA <=> Decanoyl-CoA + Acetyl-CoA. Decanoyl-CoA + Acetyl-CoA <=> CoA + 3-Oxododecanoyl-CoA (R04742, EC 2.3.1.16). Catalysed by acetyl-CoA acyltransferase: fadI, fadA.
13. Decanoyl-CoA <=> trans-Dec-2-enoyl-CoA. Decanoyl-CoA + FAD <=> trans-Dec-2-enoyl-CoA + FADH2 (R04754, EC 1.3.99.-). Catalysed by acyl-CoA dehydrogenase: fadE.
14. trans-Dec-2-enoyl-CoA <=> (S)-Hydroxydecanoyl-CoA. (S)-Hydroxydecanoyl-CoA <=> trans-Dec-2-enoyl-CoA + H2O (R04744, EC 4.2.1.17). Catalysed by 3-hydroxyacyl-CoA dehydrogenase / enoyl-CoA hydratase / 3-hydroxybutyryl-CoA epimerase: fadJ; 3-hydroxyacyl-CoA dehydrogenase / enoyl-CoA hydratase / 3-hydroxybutyryl-CoA epimerase / enoyl-CoA isomerase: fadB.
15. (S)-Hydroxydecanoyl-CoA <=> 3-Oxodecanoyl-CoA. Reaction R04743. No gene is listed for this step.
16. 3-Oxodecanoyl-CoA <=> Octanoyl-CoA + Acetyl-CoA. Octanoyl-CoA + Acetyl-CoA <=> CoA + 3-Oxodecanoyl-CoA (R03778, EC 2.3.1.16). Catalysed by acetyl-CoA acyltransferase: fadI, fadA.
17. Octanoyl-CoA <=> trans-Oct-2-enoyl-CoA. Octanoyl-CoA + FAD <=> trans-Oct-2-enoyl-CoA + FADH2 (R03777, EC 1.3.99.-). Catalysed by acyl-CoA dehydrogenase: fadE.
18. trans-Oct-2-enoyl-CoA <=> (S)-3-Hydroxyoctanoyl-CoA. (S)-3-Hydroxyoctanoyl-CoA <=> trans-Oct-2-enoyl-CoA + H2O (R04746, EC 4.2.1.17). Catalysed by 3-hydroxyacyl-CoA dehydrogenase / enoyl-CoA hydratase / 3-hydroxybutyryl-CoA epimerase: fadJ; 3-hydroxyacyl-CoA dehydrogenase / enoyl-CoA hydratase / 3-hydroxybutyryl-CoA epimerase / enoyl-CoA isomerase: fadB.
19. (S)-3-Hydroxyoctanoyl-CoA <=> 3-Oxooctanoyl-CoA. (S)-3-Hydroxyoctanoyl-CoA + NAD+ <=> 3-Oxooctanoyl-CoA + NADH + H+ (R04745, EC 1.1.1.35). Catalysed by 3-hydroxyacyl-CoA dehydrogenase / enoyl-CoA hydratase / 3-hydroxybutyryl-CoA epimerase: fadJ; 3-hydroxyacyl-CoA dehydrogenase / enoyl-CoA hydratase / 3-hydroxybutyryl-CoA epimerase / enoyl-CoA isomerase: fadB.
20. 3-Oxooctanoyl-CoA <=> Hexanoyl-CoA + Acetyl-CoA. Hexanoyl-CoA + Acetyl-CoA <=> CoA + 3-Oxooctanoyl-CoA (R04747, EC 2.3.1.16). Catalysed by acetyl-CoA acyltransferase: fadI, fadA.
21. Hexanoyl-CoA <=> trans-Hex-2-enoyl-CoA. Hexanoyl-CoA + FAD <=> trans-Hex-2-enoyl-CoA + FADH2 (R04751, EC 1.3.99.-). Catalysed by acyl-CoA dehydrogenase: fadE.
22. trans-Hex-2-enoyl-CoA <=> (S)-Hydroxyhexanoyl-CoA. (S)-Hydroxyhexanoyl-CoA <=> trans-Hex-2-enoyl-CoA + H2O (R04749, EC 4.2.1.17). Catalysed by 3-hydroxyacyl-CoA dehydrogenase / enoyl-CoA hydratase / 3-hydroxybutyryl-CoA epimerase: fadJ; 3-hydroxyacyl-CoA dehydrogenase / enoyl-CoA hydratase / 3-hydroxybutyryl-CoA epimerase / enoyl-CoA isomerase: fadB.
23. (S)-Hydroxyhexanoyl-CoA <=> 3-Oxohexanoyl-CoA. (S)-Hydroxyhexanoyl-CoA + NAD+ <=> 3-Oxohexanoyl-CoA + NADH + H+ (R04748, EC 1.1.1.35). Catalysed by 3-hydroxyacyl-CoA dehydrogenase / enoyl-CoA hydratase / 3-hydroxybutyryl-CoA epimerase: fadJ; 3-hydroxyacyl-CoA dehydrogenase / enoyl-CoA hydratase / 3-hydroxybutyryl-CoA epimerase / enoyl-CoA isomerase: fadB.
24. 3-Oxohexanoyl-CoA <=> Butanoyl-CoA + Acetyl-CoA. Acetyl-CoA + Butanoyl-CoA <=> CoA + 3-Oxohexanoyl-CoA (R01177, EC 2.3.1.16, 2.3.1.9). Catalysed by acetyl-CoA C-acetyltransferase: atoB (i14_2565), yqeF (i14_3160); acetyl-CoA acyltransferase: fadI, fadA.
25. Butanoyl-CoA <=> Crotonoyl-CoA. Butanoyl-CoA + FAD <=> FADH2 + Crotonoyl-CoA (R01175, EC 1.3.99.-). Catalysed by acyl-CoA dehydrogenase: fadE.
26. Crotonoyl-CoA <=> (S)-3-Hydroxybutanoyl-CoA. (S)-3-Hydroxybutanoyl-CoA <=> Crotonoyl-CoA + H2O (R03026, EC 4.2.1.150, 4.2.1.17). Catalysed by short-chain-enoyl-CoA hydratase: i14_4608, i14_4803; 3-hydroxyacyl-CoA dehydrogenase / enoyl-CoA hydratase / 3-hydroxybutyryl-CoA epimerase: fadJ; 3-hydroxyacyl-CoA dehydrogenase / enoyl-CoA hydratase / 3-hydroxybutyryl-CoA epimerase / enoyl-CoA isomerase: fadB.
27. (S)-3-Hydroxybutanoyl-CoA <=> Acetoacetyl-CoA. (S)-3-Hydroxybutanoyl-CoA + NAD+ <=> Acetoacetyl-CoA + NADH + H+ (R01975, EC 1.1.1.35). Catalysed by 3-hydroxyacyl-CoA dehydrogenase / enoyl-CoA hydratase / 3-hydroxybutyryl-CoA epimerase: fadJ; 3-hydroxyacyl-CoA dehydrogenase / enoyl-CoA hydratase / 3-hydroxybutyryl-CoA epimerase / enoyl-CoA isomerase: fadB.
28. Acetoacetyl-CoA <=> Acetyl-CoA. 2 Acetyl-CoA <=> CoA + Acetoacetyl-CoA (R00238, EC 2.3.1.16, 2.3.1.9). Catalysed by acetyl-CoA C-acetyltransferase: atoB, yqeF; acetyl-CoA acyltransferase: fadI, fadA.

Tetrahydrofolate biosynthesis, GTP => THF (module M00126, complete in this genome)
1. GTP <=> Formamidopyrimidine nucleoside triphosphate. GTP + H2O <=> Formamidopyrimidine nucleoside triphosphate (R00428, EC 3.5.4.16). Catalysed by GTP cyclohydrolase IA: folE (i14_2487).
2. Formamidopyrimidine nucleoside triphosphate <=> 2,5-Diaminopyrimidine nucleoside triphosphate. Formamidopyrimidine nucleoside triphosphate + H2O <=> 2,5-Diaminopyrimidine nucleoside triphosphate + Formate (R05046, EC 3.5.4.16). Catalysed by GTP cyclohydrolase IA: folE.
3. 2,5-Diaminopyrimidine nucleoside triphosphate <=> 2,5-Diamino-6-(5'-triphosphoryl-3',4'-trihydroxy-2'-oxopentyl)-amino-4-oxopyrimidine (R05048, EC 3.5.4.16). Catalysed by GTP cyclohydrolase IA: folE.
4. 2,5-Diamino-6-(5'-triphosphoryl-3',4'-trihydroxy-2'-oxopentyl)-amino-4-oxopyrimidine <=> 7,8-Dihydroneopterin 3'-triphosphate. 7,8-Dihydroneopterin 3'-triphosphate + H2O <=> 2,5-Diamino-6-(5'-triphosphoryl-3',4'-trihydroxy-2'-oxopentyl)-amino-4-oxopyrimidine (R04639, EC 3.5.4.16). Catalysed by GTP cyclohydrolase IA: folE.
5. 7,8-Dihydroneopterin 3'-triphosphate <=> Dihydroneopterin phosphate. 7,8-Dihydroneopterin 3'-triphosphate + H2O <=> Dihydroneopterin phosphate + Diphosphate (R04638, EC 3.6.1.67). Catalysed by dihydroneopterin triphosphate diphosphatase: ntpA (i14_2095).
6. Dihydroneopterin phosphate <=> 7,8-Dihydroneopterin. Reaction R04621. No gene is listed for this step.
- Alternative to steps 5-6: 7,8-Dihydroneopterin 3'-triphosphate <=> 7,8-Dihydroneopterin. 7,8-Dihydroneopterin 3'-triphosphate + 3 H2O <=> 7,8-Dihydroneopterin + 3 Orthophosphate (R04620, EC 3.1.3.1). Catalysed by alkaline phosphatase: phoA (i14_0472).
7. 7,8-Dihydroneopterin <=> 6-(Hydroxymethyl)-7,8-dihydropterin. 7,8-Dihydroneopterin <=> Glycolaldehyde + 6-(Hydroxymethyl)-7,8-dihydropterin (R03504, EC 4.1.2.25). Catalysed by 7,8-dihydroneopterin aldolase/epimerase/oxygenase: folB (i14_3503).
8. 6-(Hydroxymethyl)-7,8-dihydropterin <=> 6-Hydroxymethyl-7,8-dihydropterin diphosphate. ATP + 6-(Hydroxymethyl)-7,8-dihydropterin <=> AMP + 6-Hydroxymethyl-7,8-dihydropterin diphosphate (R03503, EC 2.7.6.3). Catalysed by 2-amino-4-hydroxy-6-hydroxymethyldihydropteridine diphosphokinase: folK (i14_0160).
9. From the product of step 7: 6-(Hydroxymethyl)-7,8-dihydropterin <=> Dihydropteroate. 6-(Hydroxymethyl)-7,8-dihydropterin + 4-Aminobenzoate <=> Dihydropteroate + H2O (R03066, EC 2.5.1.15). Catalysed by dihydropteroate synthase: folP (i14_3620).
10. From the product of step 8: 6-Hydroxymethyl-7,8-dihydropterin diphosphate <=> Dihydropteroate. 6-Hydroxymethyl-7,8-dihydropterin diphosphate + 4-Aminobenzoate <=> Diphosphate + Dihydropteroate (R03067, EC 2.5.1.15). Catalysed by dihydropteroate synthase: folP.
11. Dihydropteroate <=> Dihydrofolate. ATP + Dihydropteroate + L-Glutamate <=> ADP + Orthophosphate + Dihydrofolate (R02237, EC 6.3.2.12, 6.3.2.17). Catalysed by dihydrofolate synthase / folylpolyglutamate synthase: folC (i14_2657).
12. Dihydrofolate <=> Tetrahydrofolate. Tetrahydrofolate + NAD+ <=> Dihydrofolate + NADH + H+ (R00936, EC 1.5.1.3). Catalysed by dihydrofolate reductase: folA (i14_0050); dihydromonapterin reductase / dihydrofolate reductase: ydgB (i14_1818). Alternatively: Tetrahydrofolate + NADP+ <=> Dihydrofolate + NADPH + H+ (R00939, EC 1.5.1.3). Catalysed by dihydrofolate reductase: folA; dihydromonapterin reductase / dihydrofolate reductase: ydgB.

Citrate cycle (TCA cycle, Krebs cycle) (module M00009, complete in this genome)
1. Acetyl-CoA + Oxaloacetate <=> Citrate. Citrate + CoA <=> Acetyl-CoA + H2O + Oxaloacetate (R00351, EC 2.3.3.1, 2.3.3.5). Catalysed by citrate synthase: gltA (i14_0767); 2-methylcitrate synthase: prpC (i14_0436).
2. Citrate <=> Isocitrate. Citrate <=> cis-Aconitate + H2O (R01325, EC 4.2.1.3). Catalysed by aconitate hydratase: ybhJ (i14_0815), acnA (i14_1575); aconitate hydratase 2 / 2-methylisocitrate dehydratase: acnB (i14_0134). Then: Isocitrate <=> cis-Aconitate + H2O (R01900, EC 4.2.1.3). Catalysed by aconitate hydratase: ybhJ, acnA; aconitate hydratase 2 / 2-methylisocitrate dehydratase: acnB. Alternatively: Citrate <=> Isocitrate (R01324, EC 4.2.1.3). Catalysed by aconitate hydratase: ybhJ, acnA; aconitate hydratase 2 / 2-methylisocitrate dehydratase: acnB.
3. Isocitrate <=> 2-Oxoglutarate. Isocitrate + NADP+ <=> Oxalosuccinate + NADPH + H+ (R01899, EC 1.1.1.42). Catalysed by isocitrate dehydrogenase: icdA (i14_1359). Then: Oxalosuccinate <=> 2-Oxoglutarate + CO2 (R00268, EC 1.1.1.42). Catalysed by isocitrate dehydrogenase: icdA. Alternatively: Isocitrate + NADP+ <=> 2-Oxoglutarate + CO2 + NADPH + H+ (R00267, EC 1.1.1.42). Catalysed by isocitrate dehydrogenase: icdA.
4. 2-Oxoglutarate + Enzyme N6-(lipoyl)lysine => [Dihydrolipoyllysine-residue succinyltransferase] S-succinyldihydrolipoyllysine. 2-Oxoglutarate + Thiamin diphosphate <=> 3-Carboxy-1-hydroxypropyl-ThPP + CO2 (R00621, EC 1.2.4.2). Catalysed by 2-oxoglutarate dehydrogenase E1 component: sucA (i14_0773), sucA (i14_4617). Then: 3-Carboxy-1-hydroxypropyl-ThPP + Enzyme N6-(lipoyl)lysine <=> [Dihydrolipoyllysine-residue succinyltransferase] S-succinyldihydrolipoyllysine + Thiamin diphosphate (R03316, EC 1.2.4.2). Catalysed by 2-oxoglutarate dehydrogenase E1 component: sucA. Alternatively: 2-Oxoglutarate + Enzyme N6-(lipoyl)lysine <=> [Dihydrolipoyllysine-residue succinyltransferase] S-succinyldihydrolipoyllysine + CO2 (R01700, EC 1.2.4.2). Catalysed by 2-oxoglutarate dehydrogenase E1 component: sucA.
5. [Dihydrolipoyllysine-residue succinyltransferase] S-succinyldihydrolipoyllysine => Succinyl-CoA + Enzyme N6-(dihydrolipoyl)lysine. Succinyl-CoA + Enzyme N6-(dihydrolipoyl)lysine <=> CoA + [Dihydrolipoyllysine-residue succinyltransferase] S-succinyldihydrolipoyllysine (R02570, EC 2.3.1.61). Catalysed by 2-oxoglutarate dehydrogenase E2 component (dihydrolipoamide succinyltransferase): sucB (i14_0774), i14_4619.
6. Enzyme N6-(dihydrolipoyl)lysine <=> Enzyme N6-(lipoyl)lysine. Enzyme N6-(dihydrolipoyl)lysine + NAD+ <=> Enzyme N6-(lipoyl)lysine + NADH + H+ (R07618, EC 1.8.1.4). Catalysed by dihydrolipoyl dehydrogenase: lpdA (i14_0132), i14_4620.
7. Succinyl-CoA <=> Succinate. ATP + Succinate + CoA <=> ADP + Orthophosphate + Succinyl-CoA (R00405, EC 6.2.1.5). Catalysed by succinyl-CoA synthetase alpha subunit: sucD (i14_0776), i14_4622; succinyl-CoA synthetase beta subunit: sucC (i14_0775), i14_4621.
8. Succinate <=> Fumarate. Quinone + Succinate <=> Hydroquinone + Fumarate (R02164, EC 1.3.5.1). Catalysed by succinate dehydrogenase flavoprotein subunit: sdhA (i14_0771); succinate dehydrogenase iron-sulfur subunit: sdhB (i14_0772); succinate dehydrogenase cytochrome b subunit: sdhC (i14_0769); succinate dehydrogenase membrane anchor subunit: sdhD (i14_0770); succinate dehydrogenase flavoprotein subunit: frdA (i14_4750); succinate dehydrogenase iron-sulfur subunit: frdB (i14_4749); succinate dehydrogenase subunit C: frdC (i14_4748); succinate dehydrogenase subunit D: frdD (i14_4747).
9. Fumarate <=> (S)-Malate. (S)-Malate <=> Fumarate + H2O (R01082, EC 4.2.1.2). Catalysed by fumarate hydratase D: ydhZ (i14_1891); fumarate hydratase, class I: fumA (i14_1824), fumB (i14_4712); fumarate hydratase, class II: fumC (i14_1823); fumarate hydratase E: yggD (i14_3233).
10. (S)-Malate <=> Oxaloacetate. (S)-Malate + NAD+ <=> Oxaloacetate + NADH + H+ (R00342, EC 1.1.1.37). Catalysed by malate dehydrogenase: mdh (i14_3674). Alternatively: (S)-Malate + Quinone <=> Oxaloacetate + Hydroquinone (R00361, EC 1.1.5.4). Catalysed by malate dehydrogenase (quinone): yojH (i14_2551).

De novo purine biosynthesis, PRPP + glutamine => IMP (module M00048, complete in this genome)
1. 5-Phospho-alpha-D-ribose 1-diphosphate + L-Glutamine <=> 5-Phosphoribosylamine. 5-Phosphoribosylamine + Diphosphate + L-Glutamate <=> L-Glutamine + 5-Phospho-alpha-D-ribose 1-diphosphate + H2O (R01072, EC 2.4.2.14). Catalysed by amidophosphoribosyltransferase: purF (i14_2653).
2. 5-Phosphoribosylamine <=> 5'-Phosphoribosylglycinamide. ATP + 5-Phosphoribosylamine + Glycine <=> ADP + Orthophosphate + 5'-Phosphoribosylglycinamide (R04144, EC 6.3.4.13). Catalysed by phosphoribosylamine---glycine ligase: purD (i14_4553).
3. 5'-Phosphoribosylglycinamide <=> 5'-Phosphoribosyl-N-formylglycinamide. 10-Formyltetrahydrofolate + 5'-Phosphoribosylglycinamide <=> Tetrahydrofolate + 5'-Phosphoribosyl-N-formylglycinamide (R04325, EC 2.1.2.2). Catalysed by phosphoribosylglycinamide formyltransferase 1: purN (i14_2814). Alternatively: Formate + ATP + 5'-Phosphoribosylglycinamide <=> ADP + Orthophosphate + 5'-Phosphoribosyl-N-formylglycinamide (R06974, EC 6.3.1.21). Catalysed by phosphoribosylglycinamide formyltransferase 2: purK (i14_2078).
4. 5'-Phosphoribosyl-N-formylglycinamide <=> 2-(Formamido)-N1-(5'-phosphoribosyl)acetamidine. ATP + 5'-Phosphoribosyl-N-formylglycinamide + L-Glutamine + H2O <=> ADP + Orthophosphate + 2-(Formamido)-N1-(5'-phosphoribosyl)acetamidine + L-Glutamate (R04463, EC 6.3.5.3). Catalysed by phosphoribosylformylglycinamidine synthase: purL (i14_2875).
5. 2-(Formamido)-N1-(5'-phosphoribosyl)acetamidine <=> Aminoimidazole ribotide. ATP + 2-(Formamido)-N1-(5'-phosphoribosyl)acetamidine <=> ADP + Orthophosphate + Aminoimidazole ribotide (R04208, EC 6.3.3.1). Catalysed by phosphoribosylformylglycinamidine cyclo-ligase: purM (i14_2813).
6. Aminoimidazole ribotide <=> 5-Carboxyamino-1-(5-phospho-D-ribosyl)imidazole. ATP + Aminoimidazole ribotide + HCO3- <=> ADP + Orthophosphate + 5-Carboxyamino-1-(5-phospho-D-ribosyl)imidazole (R07404, EC 6.3.4.18). Catalysed by 5-(carboxyamino)imidazole ribonucleotide synthase: purK (i14_0612).
7. 5-Carboxyamino-1-(5-phospho-D-ribosyl)imidazole <=> 1-(5-Phospho-D-ribosyl)-5-amino-4-imidazolecarboxylate (R07405, EC 5.4.99.18). Catalysed by 5-(carboxyamino)imidazole ribonucleotide mutase: purE (i14_0613).
